One subsystem of Gut microbiome atlas model msp_1003, a genome-scale metabolic model of [Eubacterium] sp. CAG:841 (metagenomic species pangenome msp_1003): 5 reactions.
The model file names no subsystems; reactions are grouped by the subsystem or pathway that their identifiers have in BiGG, VMH, KEGG or MetaCyc, so a group may be only a fragment of its pathway.

- NADH + H+ + 4-Oxobutanoate → NAD + 4-Hydroxybutanoate in the cytosol. 4-Hydroxybutanoate:NAD+ oxidoreductase (EC 1.1.1.61), no gene assigned.
- Acetyl-CoA + 4-Hydroxybutanoate ⇌ Acetate + 4-Hydroxybutyryl-CoA in the cytosol. acetyl-CoA: 4-hydroxybutanoate CoA transferase (EC 2.8.3.-), no gene assigned.
- Acetate + Butyryl-CoA → Acetyl-CoA + Butyrate in the cytosol. Butanoyl-CoA:acetate CoA-transferase (EC 2.8.3.8), no gene assigned.
- 4-Hydroxybutyryl-CoA ⇌ H2O + 3-Butenoyl-CoA in the cytosol. 4-hydroxybutyryl-CoA dehydratase (EC 4.2.1.120), no gene assigned.
- 3-Butenoyl-CoA ⇌ Crotonyl-CoA in the cytosol. Vinylacetyl-CoA delta3-delta2-isomerase (EC 5.3.3.3), no gene assigned.

Subsystem: Butanoate metabolism